Cardiolipin Biosynthesis CL(16:1(9Z)/20:4(5Z,8Z,11Z,14Z)/20:4(5Z,8Z,11Z,14Z)/18:1(11Z)) (SMP0077987, PW079003)

Organism: Bos taurus
Category: Metabolite Pathway / Metabolic
Propagated by homology from SMP0027789

Description:
Cardiolipin (CL) is an important component of the inner mitochondrial membrane where it constitutes about 20% of the total lipid composition. It is essential for the optimal function of numerous enzymes that are involved in mitochondrial energy metabolism. (Wikipedia) Cardiolipin biosynthesis occurs mainly in the mitochondria, but there also exists an alternative synthesis route for CDP-diacylglycerol that takes place in the endoplasmic reticulum. This second route may supplement this pathway. All membrane-localized enzymes are coloured dark green in the image. First, dihydroxyacetone phosphate (or glycerone phosphate) from glycolysis is used by the cytosolic enzyme glycerol-3-phosphate dehydrogenase [NAD(+)] to synthesize sn-glycerol 3-phosphate. Second, the mitochondrial outer membrane enzyme glycerol-3-phosphate acyltransferase esterifies an acyl-group to the sn-1 position of sn-glycerol 3-phosphate to form 1-acyl-sn-glycerol 3-phosphate (lysophosphatidic acid or LPA). Third, the enzyme 1-acyl-sn-glycerol-3-phosphate acyltransferase converts LPA into phosphatidic acid (PA or 1,2-diacyl-sn-glycerol 3-phosphate) by esterifying an acyl-group to the sn-2 position of the glycerol backbone. PA is then transferred to the inner mitochondrial membrane to continue cardiolipin synthesis. Fourth, magnesium-dependent phosphatidate cytidylyltransferase catalyzes the conversion of PA into CDP-diacylglycerol. Fifth, CDP-diacylglycerol--glycerol-3-phosphate 3-phosphatidyltransferase synthesizes phosphatidylglycerophosphate (PGP). Sixth, phosphatidylglycerophosphatase and protein-tyrosine phosphatase dephosphorylates PGP to form phosphatidylglycerol (PG). Last, cardiolipin synthase catalyzes the synthesis of cardiolipin by transferring a phosphatidyl group from a second CDP-diacylglycerol to PG. It requires a divalent metal cation cofactor.

Reactions and transport:
1. NADH + Dihydroxyacetone phosphate + Hydrogen Ion => NAD + Glycerol 3-phosphate; enzyme: Glycerol-3-phosphate dehydrogenase [NAD(+)], cytoplasmic (GPD1)
2. Palmitoleyl-CoA + Glycerol 3-phosphate => Coenzyme A + LPA(16:1(9Z)/0:0); enzyme: Dihydroxyacetone phosphate acyltransferase (GNPAT)
3. LPA(16:1(9Z)/0:0) + Arachidonyl-CoA => Coenzyme A + PA(16:1(9Z)/20:4(5Z,8Z,11Z,14Z)); enzyme: 1-acyl-sn-glycerol-3-phosphate acyltransferase delta (AGPAT4)
4. Transport: PA(16:1(9Z)/20:4(5Z,8Z,11Z,14Z)) [Mitochondrial Outer Membrane] => PA(16:1(9Z)/20:4(5Z,8Z,11Z,14Z)) [Mitochondrial Inner Membrane]
5. Cytidine triphosphate + PA(16:1(9Z)/20:4(5Z,8Z,11Z,14Z)) => Pyrophosphate + CDP-DG(16:1(9Z)/20:4(5Z,8Z,11Z,14Z)); enzyme: Phosphatidate cytidylyltransferase 2 (CDS2); EC 2.7.7.41
6. CDP-DG(16:1(9Z)/20:4(5Z,8Z,11Z,14Z)) + Glycerol 3-phosphate => Cytidine monophosphate + PGP(16:1(9Z)/20:4(5Z,8Z,11Z,14Z)); enzyme: CDP-diacylglycerol--glycerol-3-phosphate 3-phosphatidyltransferase, mitochondrial (PGS1); EC 2.7.8.5
7. Water + PGP(16:1(9Z)/20:4(5Z,8Z,11Z,14Z)) => Phosphate + PG(16:1(9Z)/20:4(5Z,8Z,11Z,14Z)); enzyme: Protein tyrosine phosphatase, mitochondrial 1 (PTPMT1)
8. CDP-DG(20:4(5Z,8Z,11Z,14Z)/18:1(11Z)) + PG(16:1(9Z)/20:4(5Z,8Z,11Z,14Z)) => Cytidine monophosphate + CL(16:1(9Z)/20:4(5Z,8Z,11Z,14Z)/20:4(5Z,8Z,11Z,14Z)/18:1(11Z)); enzyme: CRLS1 protein (CRLS1)

Linked pathways:
Glycolysis via Dihydroxyacetone phosphate

Proteins:
Glycerol-3-phosphate dehydrogenase [NAD(+)], cytoplasmic (GPD1, Q5EA88); Phosphatidate cytidylyltransferase 2 (CDS2, A0JNC1); Dihydroxyacetone phosphate acyltransferase (GNPAT, A4IF87); CDP-diacylglycerol--glycerol-3-phosphate 3-phosphatidyltransferase, mitochondrial (PGS1, Q2KJ28); CRLS1 protein (CRLS1, A5PJS7); Protein tyrosine phosphatase, mitochondrial 1 (PTPMT1, Q2NKZ7); 1-acyl-sn-glycerol-3-phosphate acyltransferase delta (AGPAT4, Q5E9R2)

Metabolites:
Arachidonyl-CoA; CDP-DG(16:1(9Z)/20:4(5Z,8Z,11Z,14Z)); CDP-DG(20:4(5Z,8Z,11Z,14Z)/18:1(11Z)); CL(16:1(9Z)/20:4(5Z,8Z,11Z,14Z)/20:4(5Z,8Z,11Z,14Z)/18:1(11Z)); Coenzyme A; Cytidine monophosphate; Cytidine triphosphate; Dihydroxyacetone phosphate; Glycerol 3-phosphate; Hydrogen Ion; LPA(16:1(9Z)/0:0); NAD; NADH; PA(16:1(9Z)/20:4(5Z,8Z,11Z,14Z)); PG(16:1(9Z)/20:4(5Z,8Z,11Z,14Z)); PGP(16:1(9Z)/20:4(5Z,8Z,11Z,14Z)); Palmitoleyl-CoA; Phosphate; Pyrophosphate; Water

References:
PMID 22409430, PMID 16305752, PMID 19393038